glcAnaerobicNH4_2 (SBRG/MetPath): Alternate Carbon Metabolism
Organism: Escherichia coli str. K-12 substr. MG1655
195 reactions and 178 genes.

1. 3-hydroxycinnamate hydroxylase, EC 1.14.13.127
   3-hydroxycinnamic acid + H+ + NADH + O2 -> 2,3-dihydroxicinnamic acid + H2O + NAD+  (cytosol)
   Genes: mhpA

2. 2,3-dihydroxycinnamate 1,2-dioxygenase, EC 1.13.11.16
   2,3-dihydroxicinnamic acid + O2 -> H+ + 2-hydroxy-6-ketononatrienedioate  (cytosol)
   Genes: mhpB

3. 2-hydroxy-6-ketononotrienedioate hydrolase, EC 3.7.1.14
   H2O + 2-hydroxy-6-ketononatrienedioate -> Fumarate + H+ + 2-Oxopent-4-enoate  (cytosol)
   Genes: mhpC

4. 2-oxopent-4-enoate hydratase, EC 4.2.1.80
   H2O + 2-Oxopent-4-enoate -> 4-Hydroxy-2-oxopentanoate  (cytosol)
   Genes: mhpD

5. 4-hydroxy-2-oxopentanoate aldolase, EC 4.1.2, 4.1.2.n4, 4.1.3.39
   4-Hydroxy-2-oxopentanoate -> Acetaldehyde + Pyruvate  (cytosol)
   Genes: mhpE

6. Aldehyde dehydrogenase (acetaldehyde, NAD), EC 1.2.1.3, 1.2.1.5
   Acetaldehyde + H2O + NAD+ -> Acetate + 2 H+ + NADH  (cytosol)
   Genes: puuC

7. Aldehyde dehydrogenase (acetaldehyde, NADP), EC 1.2.1.-, 1.2.1.4, 1.2.1.5
   Acetaldehyde + H2O + NADP+ -> Acetate + 2 H+ + NADPH  (cytosol)
   Genes: aldB

8. 2-dehydro-3-deoxy-6-phosphogalactonate aldolase, EC 4.1.2.21, 4.1.2.55
   2-Dehydro-3-deoxy-D-galactonate 6-phosphate <-> Glyceraldehyde 3-phosphate + Pyruvate  (cytosol)
   Genes: dgoA

9. Tagatose-bisphosphate aldolase, EC 4.1.2.40
   D-Tagatose 1,6-biphosphate <-> Dihydroxyacetone phosphate + Glyceraldehyde 3-phosphate  (cytosol)
   Genes: (kbaZ and kbaY) or (gatZ and gatY)

10. L-fuculose 1-phosphate aldolase, EC 4.1.2.17
   L-Fuculose 1-phosphate <-> Dihydroxyacetone phosphate + L-Lactaldehyde  (cytosol)
   Genes: ygbL or fucA

11. Glycerol-3-phosphate dehydrogenase (NADP), EC 1.1.1.94
   Glycerol 3-phosphate + NADP+ <-> Dihydroxyacetone phosphate + H+ + NADPH  (cytosol)
   Genes: gpsA

12. Rhamnulose-1-phosphate aldolase, EC 4.1.2.19
   L-Rhamnulose 1-phosphate <-> Dihydroxyacetone phosphate + L-Lactaldehyde  (cytosol)
   Genes: rhaD

13. Lactaldehyde dehydrogenase, EC 1.2.1.22
   H2O + L-Lactaldehyde + NAD+ -> 2 H+ + L-Lactate + NADH  (cytosol)
   Genes: aldA

14. Lacaldehyde reductase (S-propane-1,2-diol forming), EC 1.1.1.77
   H+ + L-Lactaldehyde + NADH <-> (S)-Propane-1,2-diol + NAD+  (cytosol)
   Genes: fucO

15. Methylisocitrate lyase, EC 4.1.3.30
   Methylisocitrate <-> Pyruvate + Succinate  (cytosol)
   Genes: prpB

16. Propanoyl-CoA: succinate CoA-transferase, EC 2.8.3.1
   Propanoyl-CoA + Succinate -> Propionate (n-C3:0) + Succinyl-CoA  (cytosol)
   Genes: scpC

17. Acetate-CoA ligase (ADP-forming), EC 6.2.1.13
   ATP + CoA + Propionate (n-C3:0) -> ADP + Phosphate + Propanoyl-CoA  (cytosol)
   Genes: acs

18. 2-methylcitrate synthase, EC 2.3.3.5
   H2O + Oxaloacetate + Propanoyl-CoA -> 2-Methylcitrate + CoA + H+  (cytosol)
   Genes: prpC

19. 2-methylcitrate dehydratase, EC 4.2.1.79
   2-Methylcitrate -> Cis-2-Methylaconitate + H2O  (cytosol)
   Genes: prpD

20. 2-methylisocitrate dehydratase, EC 4.2.1.99
   Cis-2-Methylaconitate + H2O <-> Methylisocitrate  (cytosol)
   Genes: acnB

21. Phosphate acetyltransferase, EC 2.3.1.222, 2.3.1.8
   Phosphate + Propanoyl-CoA -> CoA + Propanoyl phosphate  (cytosol)
   Genes: pta

22. Propionate kinase, EC 2.7.2.15
   ADP + Propanoyl phosphate <-> ATP + Propionate (n-C3:0)  (cytosol)
   Genes: tdcD

23. Methylmalonyl-CoA mutase
   Succinyl-CoA -> (S)-Methylmalonyl-CoA  (cytosol)
   Genes: scpA

24. Methylmalonyl-CoA decarboxylase, EC 4.1.1.41, 4.1.1.9
   H+ + (S)-Methylmalonyl-CoA -> CO2 + Propanoyl-CoA  (cytosol)
   Genes: scpB

25. 3-(3-hydroxy-phenyl)propionate hydroxylase, EC 1.14.13.127
   3-(3-hydroxy-phenyl)propionate + H+ + NADH + O2 -> 3-(2,3-Dihydroxyphenyl)propanoate + H2O + NAD+  (cytosol)
   Genes: mhpA

26. 2,3-dihydroxypheylpropionate 1,2-dioxygenase, EC 1.13.11.16
   3-(2,3-Dihydroxyphenyl)propanoate + O2 -> H+ + 2-Hydroxy-6-oxonona-2,4-diene-1,9-dioate  (cytosol)
   Genes: mhpB

27. 2-hydroxy-6-ketonona-2,4-dienedioic acid hydrolase, EC 3.7.1.14
   H2O + 2-Hydroxy-6-oxonona-2,4-diene-1,9-dioate -> H+ + 2-Oxopent-4-enoate + Succinate  (cytosol)
   Genes: mhpC

28. Arabinose-5-phosphate isomerase, EC 5.3.1.13
   D-Ribulose 5-phosphate <-> D-Arabinose 5-phosphate  (cytosol)
   Genes: kdsD or gutQ

29. Alpha-amylase
   1,4-alpha-D-glucan -> Maltohexaose  (cytosol)
   Genes: amyA

30. Amylomaltase (maltohexaose), EC 2.4.1.25
   Maltose + Maltohexaose -> D-Glucose + Maltoheptaose  (cytosol)
   Genes: malQ

31. D-glucose O-acetyltransferase, EC 2.3.1.79
   Acetyl-CoA + D-Glucose <-> 6-Acetyl-D-glucose + CoA  (cytosol)
   Genes: maa

32. Xylose isomerase, EC 5.3.1.5
   D-Glucose <-> D-Fructose  (cytosol)
   Genes: xylA

33. Hexokinase (D-fructose:ATP), EC 2.7.1.1, 2.7.1.4
   ATP + D-Fructose -> ADP + D-Fructose 6-phosphate + H+  (cytosol)
   Genes: mak

34. Allulose 6-phosphate epimerase, EC 5.1.3, 5.1.3.-
   Allulose 6-phosphate <-> D-Fructose 6-phosphate  (cytosol)
   Genes: alsE

35. D-fructose 6-phosphate phosphatase
   D-Fructose 6-phosphate + H2O -> D-Fructose + Phosphate  (cytosol)
   Genes: ybiV

36. Mannitol-1-phosphate 5-dehydrogenase, EC 1.1.1.17
   D-Mannitol 1-phosphate + NAD+ <-> D-Fructose 6-phosphate + H+ + NADH  (cytosol)
   Genes: mtlD

37. Mannose-6-phosphate isomerase, EC 5.3.1.8
   D-Mannose 6-phosphate <-> D-Fructose 6-phosphate  (cytosol)
   Genes: manA

38. Sorbitol-6-phosphate dehydrogenase, EC 1.1.1.140
   NAD+ + D-Sorbitol 6-phosphate <-> D-Fructose 6-phosphate + H+ + NADH  (cytosol)
   Genes: srlD

39. Maltodextrin glucosidase (maltoheptaose), EC 3.2.1.20
   H2O + Maltoheptaose -> D-Glucose + Maltohexaose  (cytosol)
   Genes: malZ

40. Maltodextrin glucosidase (maltohexaose), EC 3.2.1.20
   H2O + Maltohexaose -> D-Glucose + Maltopentaose  (cytosol)
   Genes: malZ

41. Amylomaltase (maltopentaose), EC 2.4.1.25
   Maltose + Maltopentaose -> D-Glucose + Maltohexaose  (cytosol)
   Genes: malQ

42. Maltodextrin phosphorylase (maltohexaose), EC 2.4.1.1
   Maltohexaose + Phosphate <-> D-Glucose 1-phosphate + Maltopentaose  (cytosol)
   Genes: malP

43. Maltodextrin phosphorylase (maltopentaose), EC 2.4.1.1
   Maltopentaose + Phosphate <-> D-Glucose 1-phosphate + Maltotetraose  (cytosol)
   Genes: malP

44. Maltodextrin phosphorylase (maltoheptaose), EC 2.4.1.1
   Maltoheptaose + Phosphate <-> D-Glucose 1-phosphate + Maltohexaose  (cytosol)
   Genes: malP

45. Phosphoglucomutase, EC 5.4.2.2, 5.4.2.5, 5.4.2.8
   D-Glucose 1-phosphate <-> D-Glucose 6-phosphate  (cytosol)
   Genes: yqaB or pgm

46. Fructoselysine phosphate deglycase
   Fructoselysine Phosphate + H2O <-> D-Glucose 6-phosphate + L-Lysine  (cytosol)
   Genes: frlB

47. Alpha,alpha-trehalose-phosphate synthase (UDP-forming), EC 2.4.1.15
   D-Glucose 6-phosphate + UDPglucose -> H+ + Alpha,alpha'-Trehalose 6-phosphate + UDP  (cytosol)
   Genes: otsA

48. Trehalose-6-phosphate hydrolase, EC 3.2.1.122, 3.2.1.93
   H2O + Alpha,alpha'-Trehalose 6-phosphate -> D-Glucose 6-phosphate + D-Glucose  (cytosol)
   Genes: treC

49. Trehalose-phosphatase, EC 3.1.3.12
   H2O + Alpha,alpha'-Trehalose 6-phosphate -> Phosphate + Trehalose  (cytosol)
   Genes: otsB

50. Alpha,alpha-trehalase, EC 3.2.1.28
   H2O + Trehalose -> 2 D-Glucose  (cytosol)
   Genes: treF

51. UDPglucose--hexose-1-phosphate uridylyltransferase, EC 2.7.7.12
   Alpha-D-Galactose 1-phosphate + UDPglucose <-> D-Glucose 1-phosphate + UDPgalactose  (cytosol)
   Genes: galT

52. UDPglucose 4-epimerase, EC 5.1.3.2
   UDPglucose <-> UDPgalactose  (cytosol)
   Genes: galE

53. Amylomaltase (maltotetraose), EC 2.4.1.25
   Maltose + Maltotetraose -> D-Glucose + Maltopentaose  (cytosol)
   Genes: malQ

54. Maltodextrin glucosidase (maltopentaose), EC 3.2.1.20, 3.2.1.74
   H2O + Maltopentaose -> D-Glucose + Maltotetraose  (cytosol)
   Genes: malZ

55. Maltodextrin glucosidase (maltotetraose)
   H2O + Maltotetraose -> D-Glucose + Maltotriose  (cytosol)
   Genes: malZ

56. Amylomaltase (maltotriose), EC 2.4.1.25
   Maltose + Maltotriose -> D-Glucose + Maltotetraose  (cytosol)
   Genes: malQ

57. Maltodextrin glucosidase (maltotriose), EC 3.2.1.20
   H2O + Maltotriose -> D-Glucose + Maltose  (cytosol)
   Genes: malZ

58. Maltose O-acetyltransferase, EC 2.3.1.79
   Acetyl-CoA + Maltose <-> Acetyl-maltose + CoA  (cytosol)
   Genes: maa

59. Alpha-amylase (periplasm)
   1,4-alpha-D-glucan -> Maltohexaose  (periplasm)
   Genes: malS

60. Arbutin 6-phosphate glucohydrolase, EC 3.2.1.86
   Arbutin 6-phosphate + H2O -> D-Glucose 6-phosphate + Hydroquinone  (cytosol)
   Genes: bglA

61. N-acetylmuramate 6-phosphate hydrolase, EC 4.2.1.126
   N-acetylmuramate 6-phosphate + H2O -> N-Acetyl-D-glucosamine 6-phosphate + D-Lactate  (cytosol)
   Genes: murQ

62. N-acetylglucosamine-6-phosphate deacetylase, EC 3.5.1.25
   N-Acetyl-D-glucosamine 6-phosphate + H2O -> Acetate + D-Glucosamine 6-phosphate  (cytosol)
   Genes: nagA

63. Glucosamine-6-phosphate deaminase, EC 3.5.99.6
   D-Glucosamine 6-phosphate + H2O -> D-Fructose 6-phosphate + Ammonium  (cytosol)
   Genes: nagB

64. N-acetylmannosamine 6-phosphate epimerase, EC 5.1.3.9
   N-Acetyl-D-mannosamine 6-phosphate <-> N-Acetyl-D-glucosamine 6-phosphate  (cytosol)
   Genes: nanE

65. N-Acetylneuraminate lyase, EC 4.1.3.3
   N-Acetylneuraminate -> N-Acetyl-D-mannosamine + Pyruvate  (cytosol)
   Genes: nanA

66. N-acetyl-D-mannosamine kinase, EC 2.7.1.60
   N-Acetyl-D-mannosamine + ATP -> N-Acetyl-D-mannosamine 6-phosphate + ADP + H+  (cytosol)
   Genes: nanK

67. Adenosine hydrolase, EC 3.2.2.1, 3.2.2.7, 3.2.2.8
   Adenosine + H2O -> Adenine + D-Ribose  (cytosol)
   Genes: rihC

68. Ribokinase, EC 2.7.1.15
   ATP + D-Ribose -> ADP + H+ + Alpha-D-Ribose 5-phosphate  (cytosol)
   Genes: rbsK

69. Phosphopentomutase, EC 5.4.2, 5.4.2.2, 5.4.2.7
   Alpha-D-Ribose 1-phosphate <-> Alpha-D-Ribose 5-phosphate  (cytosol)
   Genes: yhfW or deoB

70. Ribose 5-phosphate phosphatase
   H2O + Alpha-D-Ribose 5-phosphate -> Phosphate + D-Ribose  (cytosol)
   Genes: ybiV

71. Alcohol dehydrogenase (glycerol), EC 1.1.1.21, 1.1.1.72
   D-Glyceraldehyde + H+ + NADH <-> Glycerol + NAD+  (cytosol)
   Genes: frmA

72. Glycerol dehydrogenase, EC 1.1.1.6
   Glycerol + NAD+ -> Dihydroxyacetone + H+ + NADH  (cytosol)
   Genes: gldA

73. Dihydroxyacetone phosphotransferase, EC 2.7.1.121
   Dihydroxyacetone + Phosphoenolpyruvate -> Dihydroxyacetone phosphate + Pyruvate  (cytosol)
   Genes: dhaK and dhaL and dhaM and ptsH and ptsI

74. Glycerol kinase, EC 2.7.1.30
   ATP + Glycerol -> ADP + Glycerol 3-phosphate + H+  (cytosol)
   Genes: glpK

75. Glycerol-3-phosphatase, EC 3.1.3.2, 3.1.3.21
   Glycerol 3-phosphate + H2O -> Glycerol + Phosphate  (cytosol)
   Genes: ybiV

76. Aldehyde dehydrogenase (phenylacetaldehyde, NAD), EC 1.2.1.39, 1.2.1.5
   H2O + NAD+ + Phenylacetaldehyde <-> 2 H+ + NADH + Phenylacetic acid  (cytosol)
   Genes: feaB

77. Phenylacetate-CoA ligase, EC 6.2.1.30
   ATP + CoA + Phenylacetic acid -> AMP + Phenylacetyl-CoA + Diphosphate  (cytosol)
   Genes: paaK

78. Ring 1,2-phenylacetyl-CoA epoxidase (NADPH)
   H+ + NADPH + O2 + Phenylacetyl-CoA -> H2O + NADP+ + Ring 1,2-epoxyphenylacetyl-CoA  (cytosol)
   Genes: paaA and paaB and paaC and paaD and paaE

79. Ring 1,2-epoxyphenylacetyl-CoA isomerase (oxepin-CoA forming)
   Ring 1,2-epoxyphenylacetyl-CoA <-> 2-oxepin-2(3H)-ylideneacetyl-CoA  (cytosol)
   Genes: paaG

80. Oxepin-CoA hydrolase/ 3-oxo-5,6-dehydrosuberyl-CoA semialdehyde dehydrogenase (NADP+)
   2-oxepin-2(3H)-ylideneacetyl-CoA + 2 H2O + NADP+ -> 3-oxo-5,6-dehydrosuberyl-CoA + 2 H+ + NADPH  (cytosol)
   Genes: paaZ

81. 3-oxo-5,6-dehydrosuberyl-CoA thiolase, EC 2.3.1.223
   3-oxo-5,6-dehydrosuberyl-CoA + CoA -> 2,3-dehydroadipyl-CoA + Acetyl-CoA  (cytosol)
   Genes: paaG and paaJ

82. 2,3-dehydroadipyl-CoA hydratase, EC 4.2.1.17
   2,3-dehydroadipyl-CoA + H2O <-> (3S)-3-Hydroxyadipyl-CoA  (cytosol)
   Genes: paaF

83. 3-hydroxyadipyl-CoA dehydrogenase (NAD+), EC 1.1.1.157, 1.1.1.35
   (3S)-3-Hydroxyadipyl-CoA + NAD+ <-> H+ + NADH + 3-Oxoadipyl-CoA  (cytosol)
   Genes: paaH

84. 3-oxoadipyl-CoA thiolase, EC 2.3.1.16, 2.3.1.174
   CoA + 3-Oxoadipyl-CoA -> Acetyl-CoA + Succinyl-CoA  (cytosol)
   Genes: paaJ

85. Acetyl-CoA:acetoacetyl-CoA transferase, EC 2.8.3.8, 2.8.3.9
   Acetoacetate + Acetyl-CoA -> Acetoacetyl-CoA + Acetate  (cytosol)
   Genes: atoD and atoA

86. Acetyl-CoA:butyrate-CoA transferase, EC 2.8.3.8
   Acetyl-CoA + Butyrate (n-C4:0) -> Acetate + Butanoyl-CoA  (cytosol)
   Genes: atoD and atoA

87. Acetyl-CoA:hexanoate-CoA transferase, EC 2.8.3.8
   Acetyl-CoA + Hexanoate (n-C6:0) -> Acetate + Hexanoyl-CoA (n-C6:0CoA)  (cytosol)
   Genes: atoD and atoA

88. Aldehyde dehydrogenase (propanal, NADP)
   H2O + NADP+ + Propanal -> 2 H+ + NADPH + Propionate (n-C3:0)  (cytosol)
   Genes: aldB

89. Aldehyde dehydrogenase (butanal, NAD)
   Butanal + H2O + NAD+ -> Butyrate (n-C4:0) + 2 H+ + NADH  (cytosol)

90. Allose kinase, EC 2.7.1.55
   D-Allose + ATP -> ADP + D-Allose 6-phosphate + H+  (cytosol)
   Genes: alsK

91. Allose 6-phosphate isomerase, EC 5.3.1.6
   D-Allose 6-phosphate <-> Allulose 6-phosphate  (cytosol)
   Genes: rpiB

92. Allantoate amidohydrolase, EC 3.5.3.9
   Allantoate + 2 H+ + 2 H2O -> CO2 + 2 Ammonium + (-)-Ureidoglycolate  (cytosol)
   Genes: allC

93. Ureidoglycolate dehydrogenase, EC 1.1.1.154, 1.1.1.350
   NAD+ + (-)-Ureidoglycolate -> H+ + NADH + Oxalureate  (cytosol)
   Genes: allD

94. Altronate hydrolase, EC 4.2.1.7
   D-Altronate -> 2-Dehydro-3-deoxy-D-gluconate + H2O  (cytosol)
   Genes: uxaA

95. 2-dehydro-3-deoxygluconokinase, EC 2.7.1.178, 2.7.1.45
   2-Dehydro-3-deoxy-D-gluconate + ATP -> 2-Dehydro-3-deoxy-D-gluconate 6-phosphate + ADP + H+  (cytosol)
   Genes: kdgK

96. L-arabinose isomerase, EC 5.3.1.4, 5.3.1.5
   L-Arabinose <-> L-Ribulose  (cytosol)
   Genes: araA

97. L-ribulokinase (L-ribulose), EC 2.7.1.16
   ATP + L-Ribulose -> ADP + H+ + L-Ribulose 5-phosphate  (cytosol)
   Genes: araB

98. L-ribulose-phosphate 4-epimerase, EC 5.1.3.4
   L-Ribulose 5-phosphate <-> D-Xylulose 5-phosphate  (cytosol)
   Genes: ulaF or sgbE or araD

99. L-ascorbate 6-phosphate lactonase, EC 3.1.1, 3.1.1.-
   L-ascorbate-6-phosphate + H2O -> 3-keto-L-gulonate-6-phosphate + H+  (cytosol)
   Genes: ulaG

100. 3-keto-L-gulonate 6-phosphate decarboxylase, EC 4.1.1.85
   3-keto-L-gulonate-6-phosphate + H+ -> CO2 + L-Xylulose 5-phosphate  (cytosol)
   Genes: ulaD or sgbH

101. L-xylulose 5-phosphate 3-epimerase, EC 5.-.-.-, 5.1.3.22
   L-Xylulose 5-phosphate -> L-Ribulose 5-phosphate  (cytosol)
   Genes: ulaE

102. Cinnamate dioxygenase, EC 1.14.12.19
   Trans-Cinnamate + H+ + NADH + O2 -> Cis-3-(3-carboxyethenyl)-3,5-cyclohexadiene-1,2-diol + NAD+  (cytosol)
   Genes: hcaE and hcaF and hcaC and hcaD

103. 2,3-dihydroxycinnamate dehydrogenase, EC 1.3.1.87
   Cis-3-(3-carboxyethenyl)-3,5-cyclohexadiene-1,2-diol + NAD+ -> 2,3-dihydroxicinnamic acid + H+ + NADH  (cytosol)
   Genes: hcaB

104. Cytidine hydrolase, EC 3.2.2.3, 3.2.2.8
   Cytidine + H2O -> Cytosine + D-Ribose  (cytosol)
   Genes: rihB or rihA or rihC

105. 2,3-diaminopropionate amonnia lyase, EC 4.3.1.15
   2,3-diaminopropionate + H2O -> 2 Ammonium + Pyruvate  (cytosol)
   Genes: ygeX

106. Diacetylchitobiose-6-phosphate hydrolase
   Diacetylchitobiose-6-phosphate + H2O -> N-Acetyl-D-glucosamine + N-Acetyl-D-glucosamine 6-phosphate  (cytosol)
   Genes: chbF

107. Dihydropteridine reductase, EC 1.5.1.34
   6,7-Dihydropteridine + 3 H+ + NADPH -> NADP+ + 5,6,7,8-tetrahydropteridine  (cytosol)
   Genes: nfsB Closed in the default model.

108. Dihydropteridine reductase (NADH), EC 1.5.1.34
   6,7-Dihydropteridine + 3 H+ + NADH -> NAD+ + 5,6,7,8-tetrahydropteridine  (cytosol)
   Genes: nfsB Closed in the default model.

109. 2,5-diketo-D-gluconate reductase
   2,5-diketo-D-gluconate + H+ + NADPH -> 2-Dehydro-L-gulonate + NADP+  (cytosol)
   Genes: dkgB or dkgA

110. 2-Dehydro-L-gulonate reductase to gluconate (NADH)
   2-Dehydro-L-gulonate + H+ + NADH -> D-Gluconate + NAD+  (cytosol)
   Genes: ghrB

111. 5-dehydro-D-gluconate reductase, EC 1.1.1, 1.1.1.69
   5-Dehydro-D-gluconate + H+ + NADPH <-> D-Gluconate + NADP+  (cytosol)
   Genes: idnO

112. Gluconokinase, EC 2.7.1.12
   ATP + D-Gluconate -> 6-Phospho-D-gluconate + ADP + H+  (cytosol)
   Genes: idnK or gntK

113. 2-Dehydro-L-gulonate reductase to gluconate (NADPH)
   2-Dehydro-L-gulonate + H+ + NADPH -> D-Gluconate + NADP+  (cytosol)
   Genes: ghrB

114. 2-dehydro-L-gulonate reductase (NADH)
   2-Dehydro-L-gulonate + H+ + NADH -> L-Idonate + NAD+  (cytosol)
   Genes: ghrB

115. L-idonate 5-dehydrogenase, EC 1.1.1.264, 1.1.1.366
   5-Dehydro-D-gluconate + H+ + NADH <-> L-Idonate + NAD+  (cytosol)
   Genes: idnD

116. 2-dehydro-L-gulonate reductase (NADPH)
   2-Dehydro-L-gulonate + H+ + NADPH -> L-Idonate + NADP+  (cytosol)
   Genes: ghrB

117. 2,5-diketo-D-gluconate reductase (NADH)
   2,5-diketo-D-gluconate + H+ + NADH -> 5-Dehydro-D-gluconate + NAD+  (cytosol)
   Genes: ghrB

118. L-indonate 5-dehydrogenase (NADP), EC 1.1.1.264
   5-Dehydro-D-gluconate + H+ + NADPH -> L-Idonate + NADP+  (cytosol)
   Genes: idnD

119. 2,5-diketo-D-gluconate reductase (NADPH), EC 1.1.1, 1.1.1.215
   2,5-diketo-D-gluconate + H+ + NADPH -> 5-Dehydro-D-gluconate + NADP+  (cytosol)
   Genes: ghrB

120. 2,3 dioxo-L-gulonate reductase, EC 1.1.1.130
   2,3-Dioxo-L-gulonate + H+ + NADH -> 3-Dehydro-L-gulonate + NAD+  (cytosol)
   Genes: yiaK

121. 3-keto-L-gulonate kinase, EC 2.7.1.53
   3-Dehydro-L-gulonate + ATP -> 3-keto-L-gulonate-6-phosphate + ADP + H+  (cytosol)
   Genes: lyxK

122. D(-)-tartrate dehydratase, EC 4.2.1.81
   D-tartrate -> H2O + Oxaloacetate  (cytosol)
   Genes: fumB

123. L-fucose isomerase, EC 5.3.1.3
   L-Fucose <-> L-fuculose  (cytosol)
   Genes: fucI

124. L-fuculokinase, EC 2.7.1.51
   ATP + L-fuculose -> ADP + L-Fuculose 1-phosphate + H+  (cytosol)
   Genes: fucK

125. Beta-fructofuranosidase, EC 3.2.1.26
   H2O + Sucrose 6-phosphate -> D-Fructose + D-Glucose 6-phosphate  (cytosol)

126. Fructose-1-phosphate kinase, EC 2.7.1.56
   ATP + D-Fructose 1-phosphate -> ADP + D-Fructose 1,6-bisphosphate + H+  (cytosol)
   Genes: fruK

127. Fructoselysine 3-epimerase
   Psicoselysine <-> Fructoselysine  (cytosol)
   Genes: frlC

128. Fructoselysine Kinase
   ATP + Fructoselysine -> ADP + Fructoselysine Phosphate + H+  (cytosol)
   Genes: frlD

129. Glycerol-2-phosphate phosphatase, EC 3.1.3.19
   Glycerol 2-phosphate + H2O -> Glycerol + Phosphate  (cytosol)
   Genes: suhB

130. Glycerol 2-phosphate phosphatase (periplasmic), EC 3.1.3.19
   Glycerol 2-phosphate + H2O -> Glycerol + Phosphate  (periplasm)
   Genes: aphA

131. Galactarate dehydratase, EC 4.2.1.42
   D-Galactarate -> 5-Dehydro-4-deoxy-D-glucarate + H2O  (cytosol)
   Genes: garD

132. 5-dehydro-4-deoxyglucarate aldolase, EC 4.1.2.20
   5-Dehydro-4-deoxy-D-glucarate -> 2-Hydroxy-3-oxopropanoate + Pyruvate  (cytosol)
   Genes: garL

133. Hydroxypyruvate isomerase, EC 5.3.1.22
   Hydroxypyruvate <-> 2-Hydroxy-3-oxopropanoate  (cytosol)
   Genes: hyi

134. Tartronate semialdehyde reductase, EC 1.1.1, 1.1.1.60
   2-Hydroxy-3-oxopropanoate + H+ + NADH <-> (R)-Glycerate + NAD+  (cytosol)
   Genes: glxR or garR

135. L-galactonate oxidoreductase, EC 1.1.1.
   L-Galactonate + NAD+ -> H+ + NADH + D-Tagaturonate  (cytosol)
   Genes: lgoD

136. Glucuronate isomerase (D-galacturonate), EC 5.3.1.12
   D-Galacturonate <-> D-Tagaturonate  (cytosol)
   Genes: uxaC

137. Tagaturonate reductase, EC 1.1.1.58
   D-Altronate + NAD+ <-> H+ + NADH + D-Tagaturonate  (cytosol)
   Genes: uxaB

138. Galactonate dehydratase, EC 4.2.1.140, 4.2.1.6
   D-Galactonate -> 2-Dehydro-3-deoxy-D-galactonate + H2O  (cytosol)
   Genes: dgoD

139. 2-dehydro-3-deoxygalactonokinase, EC 2.7.1.178, 2.7.1.58
   2-Dehydro-3-deoxy-D-galactonate + ATP -> 2-Dehydro-3-deoxy-D-galactonate 6-phosphate + ADP + H+  (cytosol)
   Genes: dgoK

140. Aldose-1-epimerase, EC 5.1.3.3
   Beta D-Galactose -> D-Galactose  (periplasm)
   Genes: galM

141. A-galactosidase (melibiose), EC 3.2.1.22
   H2O + Melibiose -> D-Galactose + D-Glucose  (cytosol)
   Genes: melA

142. Galactokinase, EC 2.7.1.6
   ATP + D-Galactose <-> ADP + Alpha-D-Galactose 1-phosphate + H+  (cytosol)
   Genes: wcaK or galK

143. Glucarate dehydratase, EC 4.2.1.40
   D-Glucarate -> 5-Dehydro-4-deoxy-D-glucarate + H2O  (cytosol)
   Genes: gudX or gudD

144. Galactitol-1-phosphate dehydrogenase, EC 1.1.1.251, 1.1.1.
   Galactitol 1-phosphate + NAD+ <-> H+ + NADH + D-Tagatose 6-phosphate  (cytosol)
   Genes: gatD

145. Phosphofructokinase, EC 2.7.1.11, 2.7.1.144, 2.7.1.56
   ATP + D-Tagatose 6-phosphate -> ADP + H+ + D-Tagatose 1,6-biphosphate  (cytosol)
   Genes: pfkA

146. Glucuronate isomerase (D-glucuronate), EC 5.3.1.12
   D-Glucuronate <-> D-Fructuronate  (cytosol)
   Genes: uxaC

147. Mannonate oxidoreductase, EC 1.1.1.57
   D-Mannonate + NAD+ <-> D-Fructuronate + H+ + NADH  (cytosol)
   Genes: uxuB

148. Hydroxypyruvate reductase (NADH), EC 1.1.1.26, 1.1.1.29, 1.1.1.81
   H+ + Hydroxypyruvate + NADH -> (R)-Glycerate + NAD+  (cytosol)
   Genes: ghrA or ghrB

149. Hydroxypyruvate reductase (NADPH), EC 1.1.1, 1.1.1.79, 1.1.1.81
   H+ + Hydroxypyruvate + NADPH -> (R)-Glycerate + NADP+  (cytosol)
   Genes: ghrA or ghrB

150. B-galactosidase, EC 3.2.1.108, 3.2.1.23
   H2O + Lactose -> D-Galactose + D-Glucose  (cytosol)
   Genes: lacZ

151. B-galactosidase, EC 3.2.1.108, 3.2.1.23
   H2O + Lactose -> D-Galactose + D-Glucose  (periplasm)
   Genes: bglX

152. Lyxose isomerase, EC 5.3.1.-
   L-Lyxose -> L-Xylulose  (cytosol)
   Genes: rhaA

153. L-xylulokinase, EC 2.7.1.53
   ATP + L-Xylulose -> ADP + H+ + L-Xylulose 5-phosphate  (cytosol)
   Genes: araB or lyxK

154. Malate decarboxylating oxidoreductase (decarboxylating), EC 1.1.1.83
   D-Malate + NAD+ -> CO2 + NADH + Pyruvate  (cytosol)
   Genes: dmlA

155. 2-O-alpha-mannosyl-6-phosphate-D-glycerate hydrolase, EC 3.2.1.170
   H2O + 2(alpha-D-Mannosyl-6-phosphate)-D-glycerate -> (R)-Glycerate + D-Mannose 6-phosphate  (cytosol)
   Genes: mngB

156. Mannose 6-phosphate phosphatase
   H2O + D-Mannose 6-phosphate -> D-Mannose + Phosphate  (cytosol)
   Genes: ybiV

157. Hexokinase (D-mannose:ATP), EC 2.7.1.1, 2.7.1.7
   ATP + D-Mannose -> ADP + H+ + D-Mannose 6-phosphate  (cytosol)

158. Phosphomannomutase, EC 5.4.2.8
   D-Mannose 1-phosphate <-> D-Mannose 6-phosphate  (cytosol)
   Genes: cpsG

159. D-mannonate hydrolyase, EC 4.2.1.8
   D-Mannonate -> 2-Dehydro-3-deoxy-D-gluconate + H2O  (cytosol)
   Genes: uxuA

160. 2-Oxobutanoate formate lyase, EC 2.3.1, 2.3.1.54
   2-Oxobutanoate + CoA -> Formate + Propanoyl-CoA  (cytosol)
   Genes: ((pflA and pflB) and grcA) or (pflA and pflB) or (pflA and tdcE)

161. Formyl-CoA Transferase, EC 2.8.3.16
   Formyl-CoA + Oxalate <-> Formate + Oxalyl-CoA  (cytosol)
   Genes: frc

162. Oxalyl-CoA decarboxylase, EC 4.1.1.8
   H+ + Oxalyl-CoA -> CO2 + Formyl-CoA  (cytosol)
   Genes: oxc

163. Phosphoglycolate phosphatase, EC 3.1.3.18
   2-Phosphoglycolate + H2O -> Glycolate + Phosphate  (cytosol)
   Genes: gph

164. Glycolate oxidase
   Glycolate + Ubiquinone-8 -> Glyoxylate + Ubiquinol-8  (cytosol)
   Genes: glcD and glcF and glcE

165. Glycolate oxidase
   Glycolate + Menaquinone 8 -> Glyoxylate + Menaquinol 8  (cytosol)
   Genes: glcD and glcF and glcE

166. Glycolate oxidase
   2-Demethylmenaquinone 8 + Glycolate -> 2-Demethylmenaquinol 8 + Glyoxylate  (cytosol)
   Genes: glcD and glcF and glcE

167. Phytase (periplasm)
   6 H2O + Myo-Inositol hexakisphosphate -> Myo-Inositol + 6 Phosphate  (periplasm)
   Genes: appA

168. Phosphopentomutase 2 (deoxyribose), EC 5.4.2.7
   2-Deoxy-D-ribose 1-phosphate <-> 2-Deoxy-D-ribose 5-phosphate  (cytosol)
   Genes: deoB

169. Deoxyribose-phosphate aldolase, EC 4.1.2.4
   2-Deoxy-D-ribose 5-phosphate -> Acetaldehyde + Glyceraldehyde 3-phosphate  (cytosol)
   Genes: deoC

170. Phenylpropanoate Dioxygenase, EC 1.14.12.19
   H+ + NADH + O2 + Phenylpropanoate -> Cis-3-(3-carboxyethyl)-3,5-cyclohexadiene-1,2-diol + NAD+  (cytosol)
   Genes: hcaE and hcaF and hcaC and hcaD

171. 2,3-dihydroxyphenylpropionate dehydrogenase, EC 1.3.1.87
   Cis-3-(3-carboxyethyl)-3,5-cyclohexadiene-1,2-diol + NAD+ -> 3-(2,3-Dihydroxyphenyl)propanoate + H+ + NADH  (cytosol)
   Genes: hcaB

172. Ribose 1-phosphokinase
   ATP + Alpha-D-Ribose 1-phosphate -> ADP + H+ + D-Ribose 1,5-bisphosphate  (cytosol)

173. Ribose-1,5-bisphosphokinase, EC 2.7.4.23
   ATP + D-Ribose 1,5-bisphosphate -> ADP + 5-Phospho-alpha-D-ribose 1-diphosphate  (cytosol)
   Genes: phnN

174. Ribose 5-phosphate phosphatase
   H2O + Alpha-D-Ribose 5-phosphate -> Phosphate + D-Ribose  (periplasm)
   Genes: aphA

175. L-rhamnose isomerase, EC 5.3.1.14
   L-Rhamnose <-> L-Rhamnulose  (cytosol)
   Genes: rhaA

176. Rhamnulokinase, EC 2.7.1.5
   ATP + L-Rhamnulose -> ADP + H+ + L-Rhamnulose 1-phosphate  (cytosol)
   Genes: rhaB

177. L(+)-tartrate dehydratase, EC 4.2.1.32
   L-tartrate -> H2O + Oxaloacetate  (cytosol)
   Genes: ttdA and ttdB

178. Taurine dioxygenase, EC 1.14.11.17
   2-Oxoglutarate + O2 + Taurine -> Aminoacetaldehyde + CO2 + H+ + Sulfite + Succinate  (cytosol)
   Genes: tauD

179. Alpha,alpha-trehalase (periplasm), EC 3.2.1.28
   H2O + Trehalose -> 2 D-Glucose  (periplasm)
   Genes: treA

180. UDP-N-acetyl-D-galactosamine pyrophosphohydrolase (periplasm), EC 3.6.1.45
   H2O + UDP-N-acetyl-D-galactosamine -> N-Acetyl-D-galactosamine 1-phosphate + 2 H+ + UMP  (periplasm)
   Genes: ushA

181. N-acetyl-D-galactosamine 1-phosphatase (periplasm), EC 3.1.3.10
   N-Acetyl-D-galactosamine 1-phosphate + H2O -> N-Acetyl-D-galactosamine + Phosphate  (periplasm)

182. UDP-N-acetyl-D-glucosamine pyrophosphohydrolase (periplasm), EC 3.6.1.45
   H2O + UDP-N-acetyl-D-glucosamine -> N-Acetyl-D-glucosamine 1-phosphate + 2 H+ + UMP  (periplasm)
   Genes: ushA

183. N-acetyl-D-glucosamine 1-phosphatase (periplasm), EC 3.1.3.10
   N-Acetyl-D-glucosamine 1-phosphate + H2O -> N-Acetyl-D-glucosamine + Phosphate  (periplasm)

184. UDPgalactose pyrophosphohydrolase, EC 3.6.1.45
   H2O + UDPgalactose -> Alpha-D-Galactose 1-phosphate + 2 H+ + UMP  (periplasm)
   Genes: ushA

185. D-galactose 1-phosphatase, EC 3.1.3.94
   Alpha-D-Galactose 1-phosphate + H2O -> D-Galactose + Phosphate  (periplasm)
   Genes: agp

186. UDPglucose pyrophosphohydrolase, EC 3.6.1.45, 3.6.1.8, 3.6.1.9
   H2O + UDPglucose -> D-Glucose 1-phosphate + 2 H+ + UMP  (periplasm)
   Genes: ushA

187. UDP-D-glucuronate pyrophosphohydrolase (periplasm)
   H2O + UDP-D-glucuronate -> D-Glucuronate 1-phosphate + 2 H+ + UMP  (periplasm)
   Genes: ushA

188. Glucuronate 1-phosphate phosphatase (periplasm)
   D-Glucuronate 1-phosphate + H2O -> D-Glucuronate + Phosphate  (periplasm)

189. Uridine hydrolase, EC 3.2.2.3
   H2O + Uridine -> D-Ribose + Uracil  (cytosol)
   Genes: rihB or rihA or rihC

190. Xylose isomerase, EC 5.3.1.5
   D-Xylose <-> D-Xylulose  (cytosol)
   Genes: xylA

191. Xylulokinase, EC 2.7.1.17
   ATP + D-Xylulose -> ADP + H+ + D-Xylulose 5-phosphate  (cytosol)
   Genes: araB or xylB

192. Gamma-glutamyl-gamma aminobutyric acid dehydrogenase, EC 1.2.1.-
   Gamma-glutamyl-gamma-butyraldehyde + H2O + NADP+ <-> Gamma-glutamyl-gamma aminobutyric acid + 2 H+ + NADPH  (cytosol)
   Genes: puuC

193. Gamma-glutamyl-gamma-aminobutyric acid hydrolase, EC 3.5.1.94
   Gamma-glutamyl-gamma aminobutyric acid + H2O -> 4-Aminobutanoate + L-Glutamate  (cytosol)
   Genes: puuD

194. Gamma glutamyl putrescine synthase, EC 6.3.1.11
   ATP + L-Glutamate + Putrescine -> ADP + Gamma-glutamyl-putrescine + H+ + Phosphate  (cytosol)
   Genes: puuA

195. Gamma glutamyl putrescine oxidase
   Gamma-glutamyl-putrescine + H2O + O2 -> Gamma-glutamyl-gamma-butyraldehyde + Hydrogen peroxide + Ammonium  (cytosol)
   Genes: puuB